KBase model GCF_000025845.1: Glycerolipid metabolism
Organism: Mycoplasma crocodyli MP145
3 reactions and 3 genes.
The model file names no subsystems; reactions are grouped by the subsystem or pathway that their identifiers have in BiGG, VMH, KEGG or MetaCyc, so a group may be only a fragment of its pathway.

reaction | equation | compartment | EC | gene rule | PMID
ATP:glycerol 3-phosphotransferase | ATP + Glycerol ⇌ ADP + H+ + Glycerol-3-phosphate | cytosol | 2.7.1.30 | MCRO_RS03915 | -
Glycerol:NAD+ oxidoreductase | NAD + Glycerol ⇌ NADH + H+ + D-Glyceraldehyde | cytosol | 1.1.1.-, 1.1.1.1, 1.1.1.21 | MCRO_RS03000 | -
D-Glyceraldehyde:NAD+ oxidoreductase | H2O + NAD + D-Glyceraldehyde → NADH + 2 H+ + Glycerate | cytosol | 1.2.1.3 | MCRO_RS02760 | -

Genes: MCRO_RS03915, MCRO_RS03000, MCRO_RS02760